Lactobacillus reuteri strain 609i (Tjmoutinho/Lactobacillus): alpha-Linolenic acid metabolism
Organism: Limosilactobacillus reuteri
3 reactions and 1 gene.
The model file names no subsystems; reactions are grouped by the subsystem or pathway that their identifiers have in BiGG, VMH, KEGG or MetaCyc, so a group may be only a fragment of its pathway.

1. rxn07680, EC 1.1.1.211, 1.1.1.35
   NAD + 3-Hydroxy-OPC8-CoA <=> NADH + H+ + 3-Oxo-OPC8-CoA  (cytosol)
   Genes: 1598_._316_._peg_._1154

2. rxn07688, EC 1.1.1.211, 1.1.1.35
   NAD + 3-Hydroxy-OPC4-CoA <=> NADH + H+ + 3-Oxo-OPC4-CoA  (cytosol)
   Genes: 1598_._316_._peg_._1154

3. rxn07684, EC 1.1.1.211, 1.1.1.35
   NAD + 3-Hydroxy-OPC6-CoA <=> NADH + H+ + 3-Oxo-OPC6-CoA  (cytosol)
   Genes: 1598_._316_._peg_._1154